One subsystem of AGORA2 Acinetobacter calcoaceticus ANC 3680, a genome-scale metabolic model of Acinetobacter calcoaceticus ANC 3680, version 2.01: 3 reactions and 3 genes.

1. 6, 7-Dihydropteridine Reductase, EC 1.5.1.34
   6,7-dihydrobiopterin + H+ + NADH → NAD+ + 5,6,7,8-tetrahydrobiopterin  (cytosol)
   Genes: F937_RS07325 or F937_RS10125
   MetaNetX MNXR97436

2. GTP Cyclohydrolase I, EC 3.5.4.16
   GTP + H2O → 7,8-dihydroneopterin 3-triphosphate(4-) + Formate + H+  (cytosol)
   Genes: 1217653.3.1647_1.peg
   Rhea 17476; KEGG R00424; MetaNetX MNXR100453

3. NADPH:6, 7-Dihydropteridine Oxidoreductase Ec:1.5.1.34
   6,7-dihydrobiopterin + H+ + NADPH → NADP+ + 5,6,7,8-tetrahydrobiopterin  (cytosol)
   Genes: F937_RS07325 or F937_RS10125
   MetaNetX MNXR105334

Genes: F937_RS07325, F937_RS10125, 1217653.3.1647_1.peg

Subsystem: Tetrahydrobiopterin metabolism